Cardiolipin Biosynthesis CL(16:0/18:0/14:0/20:4(5Z,8Z,11Z,14Z)) (SMP0238021)

Organism: Homo sapiens
Category: Metabolite Pathway / Metabolic

Reactions among these elements:
1. Dihydroxyacetone phosphate + NADH => Glycerol 3-phosphate + NAD; enzyme: Glycerol-3-phosphate dehydrogenase [NAD(+)], cytoplasmic (GPD1)
2. LysoPA(16:0/0:0) + Stearoyl-CoA => PA(16:0/18:0) + Coenzyme A; enzyme: 1-Acyl-sn-glycerol-3-phosphate acyltransferase epsilon (AGPAT5)
3. Cytidine triphosphate + PA(16:0/18:0) => Pyrophosphate + CDP-DG(16:0/18:0); enzyme: Phosphatidate cytidylyltransferase 2 (CDS2)
4. CDP-DG(16:0/18:0) + Glycerol 3-phosphate => PGP(16:0/18:0) + Cytidine monophosphate; enzyme: CDP-diacylglycerol--glycerol-3-phosphate 3-phosphatidyltransferase, mitochondrial (PGS1)

Proteins:
Glycerol-3-phosphate dehydrogenase [NAD(+)], cytoplasmic (GPD1, P21695); 1-Acyl-sn-glycerol-3-phosphate acyltransferase epsilon (AGPAT5, Q9NUQ2); Phosphatidate cytidylyltransferase 2 (CDS2, O95674); CDP-diacylglycerol--glycerol-3-phosphate 3-phosphatidyltransferase, mitochondrial (PGS1, Q32NB8); Phosphatidylglycerophosphatase and protein-tyrosine phosphatase 1 (PTPMT1, Q8WUK0); Cardiolipin synthase (CRLS1, Q9UJA2); Glycerol-3-phosphate acyltransferase

Genes in the diagram:
GPAM

Metabolites:
CDP-DG(14:0/20:4(5Z,8Z,11Z,14Z)); CDP-DG(16:0/18:0); Coenzyme A; Cytidine monophosphate; Cytidine triphosphate; Dihydroxyacetone phosphate; Glycerol 3-phosphate; Hydrogen Ion; LysoPA(16:0/0:0); NAD; NADH; PA(16:0/18:0); PG(16:0/16:0); PGP(16:0/18:0); Phosphate; Pyrophosphate; Stearoyl-CoA; Water

Description:
Cardiolipin (CL) is an important component of the inner mitochondrial membrane where it constitutes about 20% of the total lipid composition. It is essential for the optimal function of numerous enzymes that are involved in mitochondrial energy metabolism (Wikipedia). Cardiolipin biosynthesis occurs mainly in the mitochondria, but there also exists an alternative synthesis route for CDP-diacylglycerol that takes place in the endoplasmic reticulum. This second route may supplement this pathway. All membrane-localized enzymes are coloured dark green in the image. First, dihydroxyacetone phosphate (or glycerone phosphate) from glycolysis is used by the cytosolic enzyme glycerol-3-phosphate dehydrogenase [NAD(+)] to synthesize sn-glycerol 3-phosphate. Second, the mitochondrial outer membrane enzyme glycerol-3-phosphate acyltransferase esterifies an acyl-group to the sn-1 position of sn-glycerol 3-phosphate to form 1-acyl-sn-glycerol 3-phosphate (lysophosphatidic acid or LPA). Third, the enzyme 1-acyl-sn-glycerol-3-phosphate acyltransferase converts LPA into phosphatidic acid (PA or 1,2-diacyl-sn-glycerol 3-phosphate) by esterifying an acyl-group to the sn-2 position of the glycerol backbone. PA is then transferred to the inner mitochondrial membrane to continue cardiolipin synthesis. Fourth, magnesium-dependent phosphatidate cytidylyltransferase catalyzes the conversion of PA into CDP-diacylglycerol. Fifth, CDP-diacylglycerol--glycerol-3-phosphate 3-phosphatidyltransferase synthesizes phosphatidylglycerophosphate (PGP). Sixth, phosphatidylglycerophosphatase and protein-tyrosine phosphatase dephosphorylates PGP to form phosphatidylglycerol (PG). Last, cardiolipin synthase catalyzes the synthesis of cardiolipin by transferring a phosphatidyl group from a second CDP-diacylglycerol to PG. It requires a divalent metal cation cofactor.

References:
PMID 16678169, PMID 21173190, PMID 22409430, PMID 18238778, PMID 24549054, PMID 7772607, PMID 14702039, PMID 17974005